A KEGG organism pathway
Organism: Bacillus sp. BH072 (Prokaryotes > Bacteria > Bacilli > Bacillus)
Derived from the reference map by orthology, which does not show that the pathway is active here.

Genes
* OY17_15640: recombinase RecJ [K07462; EC 3.1.-.-]
* OY17_00435: single-stranded DNA-binding protein [K03111]
* OY17_02655: single-stranded DNA-binding protein [K03111]
* OY17_02755: recombinase RecF [K03629]
* OY17_15045: DNA recombination protein RecO [K03584]
* OY17_02875: recombinase RecR [K06187]
* OY17_11470: recombinase RecA [K03553]
* OY17_16370: DNA polymerase I [K02335; EC 2.7.7.7]
* OY17_15705: ATP-dependent DNA helicase RuvA [K03550]
* OY17_15700: ATP-dependent DNA helicase RuvB [K03551; EC 5.6.2.4]
* OY17_10930: ATP-dependent DNA helicase [K03655; EC 5.6.2.4]
* OY17_15575: hypothetical protein [K03581; EC 3.1.11.5]
* dnaE (OY17_16460): DNA polymerase III DnaE [K02337; EC 2.7.7.7]
* polC (OY17_11290): DNA polymerase III PolC [K03763; EC 2.7.7.7]
* OY17_02745: DNA polymerase III subunit beta [K02338; EC 2.7.7.7]
* OY17_02865: DNA polymerase III subunit gamma/tau [K02343; EC 2.7.7.7]
* OY17_15185: DNA polymerase III subunit delta [K02340; EC 2.7.7.7]
* OY17_02950: DNA polymerase III subunit delta' [K02341; EC 2.7.7.7]
* OY17_10850: primosomal protein N' [K04066; EC 5.6.2.4]

Name of this pathway: Homologous recombination - Bacillus sp. BH072
KEGG pathway bacb03440
Class: Genetic Information Processing > Replication and repair
